One subsystem of 1950488.0 (lanl/friendlyNets), a genome-scale metabolic model of Bacteroidales bacterium UBA3543: 3 reactions and 5 genes.
The model file names no subsystems; reactions are grouped by the subsystem or pathway that their identifiers have in BiGG, VMH, KEGG or MetaCyc, so a group may be only a fragment of its pathway.

reaction | equation | compartment | EC | gene rule | PMID
Glutathione:hydrogen-peroxide oxidoreductase | 2 GSH + H2O2 -> Oxidized glutathione + 2 H2O | cytosol | 1.11.1.9 | MDA3823054.1 | -
glutathione gamma-glutamylaminopeptidase | H2O + GSH <-> L-Glutamate + Cys-Gly | cytosol | 2.3.2.2, 3.4.19.13 | MDA3821278.1 | -
L-cysteinylglycine dipeptidase | H2O + Cys-Gly <-> Glycine + L-Cysteine | cytosol | 3.4.11.1, 3.4.11.2, 3.4.11.23 | MDA3822198.1 or MDA3822198.1 or MDA3822746.1 or MDA3822632.1 | -

Subsystem: Glutathione metabolism